One subsystem of AGORA2 Campylobacter jejuni subsp jejuni CF93 6, a genome-scale metabolic model of Campylobacter jejuni subsp jejuni CF93 6, version 2.01: 11 reactions and 14 genes.

reaction | equation | compartment | EC | gene rule | PMID
acyl-carrier protein synthase | apoprotein + Coenzyme A -> acyl carrier protein + proton + adenosine 3,5-bismonophosphate(4-) | cytosol | 2.7.8.7 | CJJCF936_RS03455 | -
2 dehydropantoate formaldehyde lyase 3 methyl 2 oxobutanoate forming | 2-Dehydropantoate <-> 3-methyl-2-oxobutanoate + formaldehyde | cytosol | - | CJJCF936_RS00020 | -
3-methyl-2-oxobutanoate hydroxymethyltransferase | 3-methyl-2-oxobutanoate + Water + 5,10-Methylenetetrahydrofolate -> 2-Dehydropantoate + 5,6,7,8-Tetrahydrofolate | cytosol | 2.1.2.11 | (WP_002783229.1 or CJJCF936_RS08515) or CJJCF936_RS00020 | -
2 dehydropantoate 2 reductase | 2-Dehydropantoate + proton + Nicotinamide adenine dinucleotide phosphate - reduced <-> Nicotinamide adenine dinucleotide phosphate + (R)-Pantoate | cytosol | 1.1.1.169 | WP_002852218.1 or CJJCF936_RS04010 | -
pantothenate synthase | beta-alanine + ATP + (R)-Pantoate -> AMP + proton + (R)-Pantothenate + Diphosphate | cytosol | 6.3.2.1 | WP_002778123.1 or CJJCF936_RS08520 | -
Pantothenate Kinase | ATP + (R)-Pantothenate -> D-4-Phosphopantothenate + ADP + proton | cytosol | 2.7.1.33 | CJJCF936_RS08040 | -
Phosphopantothenate-Cysteine Ligase | D-4-Phosphopantothenate + ATP + L-cysteine -> N-((R)-4-Phosphopantothenoyl)-L-cysteine + AMP + proton + Diphosphate | cytosol | 6.3.2.-, 6.3.2.5 | CJJCF936_RS02360 | -
Phosphopantothenoylcysteine Decarboxylase | N-((R)-4-Phosphopantothenoyl)-L-cysteine + proton -> Carbon dioxide + Pantetheine 4-phosphate | cytosol | 4.1.1.36 | CJJCF936_RS02360 and CJJCF936_RS02360 | -
Phosphopantetheine Adenylyltransferase (Ec 2.7.7.3) | ATP + proton + Pantetheine 4-phosphate -> Dephospho-CoA + Diphosphate | cytosol | - | CJJCF936_RS02090 or WP_002852633.1 | -
Dephospho Coenzyme A Kinase | ATP + Dephospho-CoA -> ADP + Coenzyme A + proton | cytosol | 2.7.1.24 | CJJCF936_RS06125 or WP_002851523.1 | -
(R)-4-Phosphopantothenate:L-Cysteine Ligase Ec:6.3.2.5 | D-4-Phosphopantothenate + CTP + L-cysteine -> N-((R)-4-Phosphopantothenoyl)-L-cysteine + CMP + proton + Diphosphate | cytosol | 6.3.2.5 | CJJCF936_RS02360 | -

Genes: CJJCF936_RS00020, CJJCF936_RS03455, CJJCF936_RS06125, WP_002851523.1, WP_002852218.1, CJJCF936_RS04010, WP_002783229.1, CJJCF936_RS08515, WP_002778123.1, CJJCF936_RS08520, CJJCF936_RS08040, CJJCF936_RS02360, CJJCF936_RS02090, WP_002852633.1

Subsystem: CoA synthesis